Benzoate degradation - Campylobacter jejuni subsp. jejuni MTVDSCj20
KEGG pathway cjv00362
Organism: Campylobacter jejuni subsp. jejuni MTVDSCj20 (Prokaryotes > Bacteria > Campylobacterota > Campylobacter)
Derived from the reference map by orthology, which does not show that the pathway is active here.
Class: Metabolism > Xenobiotics biodegradation and metabolism

Reactions:
- 2-Hydroxymuconate <=> gamma-Oxalocrotonate (R03966, EC 5.3.2.6). Catalysed by 4-oxalocrotonate tautomerase: MTVDSCj20_0246.
- 2-Carboxy-2,5-dihydro-5-oxofuran-2-acetate <=> 2-Oxo-2,3-dihydrofuran-5-acetate. 2-Carboxy-2,5-dihydro-5-oxofuran-2-acetate <=> 2-Oxo-2,3-dihydrofuran-5-acetate + CO2 (R03470, EC 4.1.1.44). Catalysed by 4-carboxymuconolactone decarboxylase: MTVDSCj20_1514.
